One subsystem of AGORA2 Escherichia coli 7 1982, a genome-scale metabolic model of Escherichia coli 7 1982, version 2.01: 4 reactions and 10 genes.

reaction | equation | compartment | EC | gene rule | PMID
Retinol Dehydrogenase (All-Trans) | NAD+ + All-trans-Retinol <-> H+ + NADH + All-trans-Retinal | cytosol | 1.1.1.1, 1.1.1.105 | BC83_RS13790 or BC83_RS20635 or BC83_RS15045 or BC83_RS23935 or BC83_RS22925 or BC83_RS23910 | -
Retinol Isomerase (11-Cis) | All-trans-Retinol <-> 11-cis-retinol | cytosol | 5.2.1.7 | WP_001216325.1 | -
Long-Chain-Alcohol O-Fatty-Acyltransferase | Palmitoyl-CoA (n-C16:0CoA) + 11-cis-retinol <-> 11-Cis-Retinyl-Palmitate + CoA | cytosol | 2.3.1.75, 2.3.1.76, 2.3.1.135 | BC83_RS09255 or WP_000582946.1 or WP_000086711.1 | -
Acyl-CoA:retinol O-acyltransferase | Acyl coenzyme A + All-trans-Retinol <-> Retinyl Ester + CoA + H+ | cytosol | - | BC83_RS09255 or WP_000086711.1 or WP_000582946.1 | -

Subsystem: Vitamin A metabolism